One subsystem of 29394.0 (lanl/friendlyNets), a genome-scale metabolic model of Dolosigranulum pigrum: 3 reactions and 1 gene.
The model file names no subsystems; reactions are grouped by the subsystem or pathway that their identifiers have in BiGG, VMH, KEGG or MetaCyc, so a group may be only a fragment of its pathway.

1. adenosine 3',5'-bisphosphate,sulfite:oxidized-thioredoxin oxidoreductase (3'-phosphoadenosine-5'-phosphosulfate -forming), EC 1.8.4.8
   3-phosphoadenylylsulfate + trdrd => Adenosine 3-5-bisphosphate + H+ + Sulfite + trdox  (cytosol)
   Genes: trxA [WP_004637013.1] or trxA [WP_004635878.1]

2. hydrogen-sulfide:flavocytochrome c oxidoreductase, EC 1.8.2.3
   2 Cytochrome c3+ + H2S => S + H+ + 2 Cytochrome c2+  (cytosol)

3. rxn40040_c0
   5 H2O + 8 Cytochrome c3+ + H2S2O3 => 2 Sulfate + 11 H+ + 8 Cytochrome c2+  (cytosol)

Subsystem: Sulfur metabolism